Glycine, serine and threonine metabolism in Azospirillum thiophilum
Subsystem of KBase model GCF_001305595.1, a genome-scale metabolic model of Azospirillum thiophilum. It holds 23 reactions and 41 genes.
The model file names no subsystems; reactions are grouped by the subsystem or pathway that their identifiers have in BiGG, VMH, KEGG or MetaCyc, so a group may be only a fragment of its pathway.

1. ATP:L-aspartate 4-phosphotransferase (rxn00337_c0), EC 2.7.2.4
   ATP + L-Aspartate <=> ADP + 4-Phospho-L-aspartate  (cytosol)
   Genes: AL072_RS03665
   KEGG R00480

2. L-Aspartate-4-semialdehyde:NADP+ oxidoreductase (phosphorylating) (rxn01643_c0), EC 1.2.1.11
   NADPH + H+ + 4-Phospho-L-aspartate => NADP + Phosphate + L-Aspartate4-semialdehyde  (cytosol)
   Genes: AL072_RS06970 and AL072_RS11805
   KEGG R02291

3. L-Homoserine:NAD+ oxidoreductase (rxn01301_c0), EC 1.1.1.3
   NAD + L-Homoserine <=> NADH + H+ + L-Aspartate4-semialdehyde  (cytosol)
   Genes: AL072_RS10010
   KEGG R01773

4. L-Homoserine:NADP+ oxidoreductase (rxn01302_c0), EC 1.1.1.3
   NADP + L-Homoserine <=> NADPH + H+ + L-Aspartate4-semialdehyde  (cytosol)
   Genes: AL072_RS10010
   KEGG R01775

5. ATP:(R)-glycerate 3-phosphotransferase (rxn01102_c0), EC 2.7.1.31
   ATP + Glycerate <=> ADP + H+ + 3-Phosphoglycerate  (cytosol)
   Genes: AL072_RS26395 and AL072_RS24725
   KEGG R01514

6. 3-Phospho-D-glycerate:NAD+ 2-oxidoreductase (rxn01101_c0), EC 1.1.1.95
   NAD + 3-Phosphoglycerate <=> NADH + H+ + 3-Phosphonooxypyruvate  (cytosol)
   Genes: AL072_RS27865 and AL072_RS26820 and AL072_RS30390 and AL072_RS01935 and AL072_RS26065 and AL072_RS15140 and AL072_RS18475 and AL072_RS09770 and AL072_RS15240 and AL072_RS13725 and AL072_RS24175 and AL072_RS02980
   KEGG R01513

7. 3-Phosphoserine:2-oxoglutarate aminotransferase (rxn02914_c0), EC 2.6.1.52
   2-Oxoglutarate + phosphoserine <=> L-Glutamate + 3-Phosphonooxypyruvate  (cytosol)
   Genes: AL072_RS16820
   KEGG R04173

8. D-Glycerate:NADP+ 2-oxidoreductase (rxn01013_c0), EC 1.1.1.79, 1.1.1.81
   NADP + Glycerate <=> NADPH + H+ + Hydroxypyruvate  (cytosol)
   Genes: AL072_RS05440
   KEGG R01392

9. D-Glycerate:NAD+ 2-oxidoreductase (rxn01011_c0), EC 1.1.1.26, 1.1.1.29, 1.1.1.81
   NAD + Glycerate <=> NADH + H+ + Hydroxypyruvate  (cytosol)
   Genes: AL072_RS05440
   KEGG R01388

10. ATP:L-homoserine O-phosphotransferase (rxn01300_c0), EC 2.7.1.39
   ATP + L-Homoserine <=> ADP + H+ + O-Phospho-L-homoserine  (cytosol)
   Genes: AL072_RS12360
   KEGG R01771

11. O-phospho-L-homoserine phosphate-lyase (adding water;L-threonine-forming) (rxn01069_c0), EC 4.2.3.1, 4.2.99.2
   H2O + O-Phospho-L-homoserine => Phosphate + L-Threonine  (cytosol)
   Genes: AL072_RS09035
   KEGG R01466

12. L-threonine ammonia-lyase (2-oxobutanoate-forming) (rxn00737_c0), EC 4.3.1.19
   L-Threonine => NH3 + 2-Oxobutyrate  (cytosol)
   Genes: (AL072_RS17680 and AL072_RS13045 and AL072_RS17145) or AL072_RS20945
   KEGG R00996

13. L-threonine acetaldehyde-lyase (glycine-forming) (rxn00541_c0), EC 4.1.2.5
   L-Threonine <=> Glycine + Acetaldehyde  (cytosol)
   Genes: AL072_RS25945
   KEGG R00751

14. 5,10-Methylenetetrahydrofolate:glycine hydroxymethyltransferase (rxn00692_c0), EC 2.1.2.1
   H2O + Glycine + 5-10-Methylenetetrahydrofolate <=> L-Serine + Tetrahydrofolate  (cytosol)
   Genes: AL072_RS09335
   KEGG R00945

15. L-serine hydro-lyase [adding 1-C-(indol-3-yl)glycerol 3-phosphate; L-tryptophan and glyceraldehyde-3-phosphate-forming] (rxn01964_c0), EC 4.2.1.20
   L-Serine + Indoleglycerol phosphate => H2O + L-Tryptophan + Glyceraldehyde3-phosphate  (cytosol)
   Genes: AL072_RS04095 and AL072_RS04100
   KEGG R02722

16. S-aminomethyldihydrolipoylprotein:(6S)-tetrahydrofolate aminomethyltransferase (ammonia-forming) (rxn06600_c0), EC 2.1.2.10
   Tetrahydrofolate + S-Aminomethyldihydrolipoylprotein => NH3 + 5-10-Methylenetetrahydrofolate + Dihydrolipolprotein  (cytosol)
   Genes: AL072_RS12760 and AL072_RS12755
   KEGG R04125

17. dihydrolipoylprotein:NAD+ oxidoreductase (rxn06493_c0), EC 1.8.1.4
   NAD + Dihydrolipolprotein <=> NADH + H+ + Lipoylprotein  (cytosol)
   Genes: AL072_RS12755 or (AL072_RS12750 and AL072_RS12745 and AL072_RS12755)
   KEGG R03815

18. glycine:lipoylprotein oxidoreductase (decarboxylating and acceptor-aminomethylating) (rxn06377_c0), EC 1.4.4.2
   Glycine + H+ + Lipoylprotein => CO2 + S-Aminomethyldihydrolipoylprotein  (cytosol)
   Genes: AL072_RS12745 or AL072_RS12750
   KEGG R03425

19. glycine:oxygen oxidoreductase (deaminating) (rxn00269_c0), EC 1.4.3.19, 1.4.3.2, 1.4.3.3
   H2O + O2 + Glycine => NH3 + H2O2 + Glyoxalate  (cytosol)
   Genes: AL072_RS06265
   KEGG R00366

20. Succinyl-CoA:glycine C-succinyl-transferase(decarboxylating) (rxn00599_c0), EC 2.3.1.37
   Glycine + H+ + Succinyl-CoA => CoA + CO2 + 5-Aminolevulinate  (cytosol)
   Genes: AL072_RS05630
   KEGG R00830

21. O-phospho-L-serine phosphohydrolase (rxn00420_c0), EC 3.1.3.3
   H2O + phosphoserine => Phosphate + L-Serine  (cytosol)
   Genes: AL072_RS05885 and AL072_RS08035
   KEGG R00582

22. L-cystathionine cysteine-lyase (deaminating; 2-oxobutanoate-forming) (rxn00742_c0), EC 4.4.1.1
   H2O + Cystathionine => NH3 + L-Cysteine + 2-Oxobutyrate  (cytosol)
   Genes: AL072_RS17095
   KEGG R01001

23. choline dehydrogenase (rxn10770_c0), EC 1.1.1.1
   NAD + Choline <=> NADH + H+ + Betaine aldehyde  (cytosol)
   Genes: AL072_RS25745 and AL072_RS14630
   KEGG R08557